Valine, leucine and isoleucine degradation in Lacticaseibacillus rhamnosus CASL
Subsystem of Lactobacillus rhamnosus CASL (Tjmoutinho/Lactobacillus), a genome-scale metabolic model of Lacticaseibacillus rhamnosus CASL. It holds 4 reactions and 2 genes.
The model file names no subsystems; reactions are grouped by the subsystem or pathway that their identifiers have in BiGG, VMH, KEGG or MetaCyc, so a group may be only a fragment of its pathway.

1. L-Isoleucine:2-oxoglutarate aminotransferase, EC 2.6.1.42
   2-Oxoglutarate + L-Isoleucine <=> L-Glutamate + 3MOP  (cytosol)
   Genes: 1078018_._5_._peg_._391

2. L-Valine:2-oxoglutarate aminotransferase, EC 2.6.1.42, 2.6.1.6
   2-Oxoglutarate + L-Valine <=> L-Glutamate + 3-Methyl-2-oxobutanoate  (cytosol)
   Genes: 1078018_._5_._peg_._391

3. L-Leucine:2-oxoglutarate aminotransferase, EC 2.6.1.42, 2.6.1.6, 2.6.1.67
   2-Oxoglutarate + L-Leucine <=> L-Glutamate + 4MOP  (cytosol)
   Genes: 1078018_._5_._peg_._391

4. acetyl-CoA:propanoyl-CoA 2-C-acetyltransferase, EC 2.3.1.16, 2.3.1.9
   Acetyl-CoA + Propionyl-CoA <=> CoA + 2-Methylacetoacetyl-CoA  (cytosol)
   Genes: 1078018_._5_._peg_._964